Fatty acid elongation (even-chain) in Homo sapiens
Subsystem of model_modified (SysBioChalmers/EnzymeConstrained_humanModels), a genome-scale metabolic model of Homo sapiens. It holds 20 reactions and 9 genes.

1. Very-Long-Chain 3-Oxoacyl Coenzyme A Synthase, EC 2.3.1.199
   H+ + malonyl-CoA + palmitoyl-CoA => 3-oxooctadecanoyl-CoA + CO2 + CoA  (cytosol)
   Genes: ELOVL1 or ELOVL7 or ELOVL6
   Evidence: PMID 16564093, 19505953, 17583696, 12032166, 11567032

2. HMR_2191, EC 1.1.1.330
   3-oxooctadecanoyl-CoA + H+ + NADPH => 3-hydroxyoctadecanoyl-CoA + NADP+  (cytosol)
   Genes: HSD17B12
   Evidence: PMID 10479480, 12482854

3. Very-Long-Chain (3R)-3-Hydroxyacyl Coenzyme A Dehydratase, EC 4.2.1.134
   3-hydroxyoctadecanoyl-CoA => (2E)-octadecenoyl-CoA + H2O  (cytosol)
   Genes: HACD3 or HIGD2A or HACD1 or HACD2
   Evidence: PMID 16564093, 4379659

4. HMR_2194, EC 1.3.1.93
   (2E)-octadecenoyl-CoA + H+ + NADPH => NADP+ + stearoyl-CoA  (cytosol)
   Genes: TECR
   Evidence: PMID 12482854, 10479480

5. HMR_2201, EC 2.3.1.199
   H+ + malonyl-CoA + stearoyl-CoA => 3-oxoeicosanoyl-CoA + CO2 + CoA  (cytosol)
   Genes: ELOVL1 or ELOVL7 or ELOVL6
   Evidence: PMID 10479480

6. HMR_2202, EC 1.1.1.330
   3-oxoeicosanoyl-CoA + H+ + NADPH => 3-hydroxyeicosanoyl-CoA + NADP+  (cytosol)
   Genes: HSD17B12
   Evidence: PMID 10479480

7. HMR_2203, EC 4.2.1.134
   3-hydroxyeicosanoyl-CoA => (2E)-eicosenoyl-CoA + H2O  (cytosol)
   Genes: HACD3 or HIGD2A or HACD1 or HACD2
   Evidence: PMID 10479480

8. HMR_2204, EC 1.3.1.93
   (2E)-eicosenoyl-CoA + H+ + NADPH => eicosanoyl-CoA + NADP+  (cytosol)
   Genes: TECR
   Evidence: PMID 10479480

9. HMR_2205, EC 2.3.1.199
   eicosanoyl-CoA + H+ + malonyl-CoA => 3-oxodocosanoyl-CoA + CO2 + CoA  (cytosol)
   Genes: ELOVL1 or ELOVL7 or ELOVL6
   Evidence: PMID 10479480, 19826053

10. HMR_2208, EC 1.1.1.330
   3-oxodocosanoyl-CoA + H+ + NADPH => 3-hydroxydocosanoyl-CoA + NADP+  (cytosol)
   Genes: HSD17B12
   Evidence: PMID 10479480

11. HMR_2209, EC 4.2.1.134
   3-hydroxydocosanoyl-CoA => (2E)-docosenoyl-CoA + H2O  (cytosol)
   Genes: HACD3 or HIGD2A or HACD1 or HACD2
   Evidence: PMID 10479480

12. Very-Long-Chain Enoyl Coenzyme A Reductase, EC 1.3.1.93
   (2E)-docosenoyl-CoA + H+ + NADPH => docosanoyl-CoA + NADP+  (cytosol)
   Genes: TECR
   Evidence: PMID 10479480

13. Very-Long-Chain 3-Oxoacyl Coenzyme A Synthase, EC 2.3.1.199
   docosanoyl-CoA + H+ + malonyl-CoA => 3-oxotetracosanoyl-CoA + CO2 + CoA  (cytosol)
   Genes: ELOVL1 or ELOVL7 or ELOVL6
   Evidence: PMID 10479480

14. HMR_2212, EC 1.1.1.330
   3-oxotetracosanoyl-CoA + H+ + NADPH => 3-hydroxytetracosanoyl-CoA + NADP+  (cytosol)
   Genes: HSD17B12
   Evidence: PMID 10479480

15. HMR_2213, EC 4.2.1.134
   3-hydroxytetracosanoyl-CoA => (2E)-tetracosenoyl-CoA + H2O  (cytosol)
   Genes: HACD3 or HIGD2A or HACD1 or HACD2
   Evidence: PMID 10479480

16. HMR_2214, EC 1.3.1.93
   (2E)-tetracosenoyl-CoA + H+ + NADPH => NADP+ + tetracosanoyl-CoA  (cytosol)
   Genes: TECR
   Evidence: PMID 10479480

17. Very-Long-Chain 3-Oxoacyl Coenzyme A Synthase, EC 2.3.1.199
   H+ + malonyl-CoA + tetracosanoyl-CoA => 3-oxohexacosanoyl-CoA + CO2 + CoA  (cytosol)
   Genes: ELOVL1 or ELOVL7 or ELOVL6
   Evidence: PMID 18728184, 16036915

18. Very-Long-Chain 3-Oxoacyl Coenzyme A Reductase, EC 1.1.1.330
   3-oxohexacosanoyl-CoA + H+ + NADPH => 3-hydroxyhexacosanoyl-CoA + NADP+  (cytosol)
   Genes: HSD17B12

19. Very-Long-Chain (3R)-3-Hydroxyacyl Coenzyme A Dehydratase, EC 4.2.1.134
   3-hydroxyhexacosanoyl-CoA => (2E)-hexacosenoyl-CoA + H2O  (cytosol)
   Genes: HACD3 or HIGD2A or HACD1 or HACD2

20. Very-Long-Chain Enoyl Coenzyme A Reductase, EC 1.3.1.93
   (2E)-hexacosenoyl-CoA + H+ + NADPH => hexacosanoyl-CoA + NADP+  (cytosol)
   Genes: TECR